One subsystem of AGORA 1.03 Bifidobacterium animalis lactis BB-12, a genome-scale metabolic model of Bifidobacterium animalis lactis BB-12: 11 reactions and 17 genes.

reaction | equation | compartment | EC | gene rule | PMID
Carbamoyl-Phosphate Synthase (Glutamine-Hydrolysing) | 2 ATP + L-glutamine + H2O + Bicarbonate => 2 ADP + Carbamoyl phosphate + L-glutamate(1-) + 2 H+ + phosphate | cytosol | 6.3.5.5 | 552531.5.peg.1134 and 552531.5.peg.1135 | -
aspartate carbamoyltransferase | L-aspartate(1-) + Carbamoyl phosphate => N-Carbamoyl-L-aspartate + H+ + phosphate | cytosol | 2.1.3.2 | 552531.3.peg.1362 | -
Dihydroorotase | (S)-dihydroorotate + H2O <=> N-Carbamoyl-L-aspartate + H+ | cytosol | 3.5.2.3 | 552531.5.peg.1378 | -
CTP Synthase (Glutamine) | ATP + L-glutamine + H2O + UTP => ADP + CTP + L-glutamate(1-) + 2 H+ + phosphate | cytosol | 6.3.4.2 | 552531.5.peg.1420 | -
dihydoorotic acid dehydrogenase (quinone8) | (S)-dihydroorotate + Ubiquinone-8 => Orotate + Ubiquinol-8 | cytosol | - | 552531.5.peg.230 or (552531.5.peg.1376 and 552531.5.peg.1375) | -
Orotidine-5-phosphate pyrophosphate phosphoribosyltransferase | Orotate + 5-Phospho-alpha-D-ribose 1-diphosphate => Orotidine 5-phosphate + Diphosphate | cytosol | - | 552531.5.peg.1374 | -
Orotidine-5-Phosphate Decarboxylase | H+ + Orotidine 5-phosphate => CO2 + UMP | cytosol | 4.1.1.23 | 552531.5.peg.1136 or 552531.5.peg.1377 | -
dihydroorotic acid (menaquinone-8) | (S)-dihydroorotate + Menaquinone 8 => Menaquinol 8 + Orotate | cytosol | - | 552531.3.peg.1357 and 552531.5.peg.1376 | -
Fumarate dependent DHORD | (S)-dihydroorotate + Fumarate => Orotate + Succinate | cytosol | 1.3.98.1 | 552531.3.peg.225 | -
(S)-Dihydroorotateoxygen oxidoreductase | (S)-dihydroorotate + O2 => Hydrogen peroxide + Orotate | cytosol | 1.3.99.11 | 552531.5.peg.230 or (552531.5.peg.1376 and 552531.5.peg.1375) | -
yUMP synthetase | alpha-D-Ribose 5-phosphate + uracil <=> H2O + Pseudouridine 5-phosphate | cytosol | - | (552531.5.peg.917 and 552531.5.peg.922) or (552531.5.peg.104 and 552531.5.peg.1314) | -

Subsystem: Pyrimidine synthesis